1834196.0 (lanl/friendlyNets): Streptomycin biosynthesis
Organism: Lachnoclostridium sp. YL32
7 reactions and 11 genes.
The model file names no subsystems; reactions are grouped by the subsystem or pathway that their identifiers have in BiGG, VMH, KEGG or MetaCyc, so a group may be only a fragment of its pathway.

reaction | equation | compartment | EC | gene rule | PMID
rxn01675_c0: dTTP:alpha-D-glucose-1-phosphate thymidylyltransferase | Glucose-1-phosphate + TTP → PPi + dTDPglucose | cytosol | 2.7.7.24 | WP_002585745.1 | -
rxn01997_c0: dTDPglucose 4,6-hydro-lyase | dTDPglucose → H2O + dTDP-4-oxo-6-deoxy-D-glucose | cytosol | 4.2.1.46 | WP_065548761.1 or WP_158526574.1 | -
rxn02000_c0: dTDP-4-dehydro-6-deoxy-D-glucose 3,5-epimerase | dTDP-4-oxo-6-deoxy-D-glucose ⇌ dTDP-4-oxo-L-rhamnose | cytosol | 5.1.3.13 | WP_022201481.1 | -
rxn02003_c0: dTDP-6-deoxy-L-mannose:NADP+ 4-oxidoreductase | dTDP-rhamnose + NADP ⇌ NADPH + H+ + dTDP-4-oxo-L-rhamnose | cytosol | 1.1.1.133 | WP_065547707.1 or WP_180324956.1 or WP_065550278.1 | -
rxn00883_c0: 1D-myo-Inositol 3-phosphate phosphohydrolase | Inositol 3-phosphate + H2O → Phosphate + L-Inositol | cytosol | 3.1.3.25 | WP_065547087.1 | -
rxn00879_c0: myo-Inositol:NAD+ 2-oxidoreductase | NAD + L-Inositol ⇌ 2-Inosose + NADH + H+ | cytosol | 1.1.1.18 | WP_065547492.1 or WP_057572438.1 | -
rxn00216_c0: ATP:D-glucose 6-phosphotransferase | ATP + D-Glucose → ADP + H+ + D-glucose-6-phosphate | cytosol | 2.7.1.1, 2.7.1.2 | WP_022202581.1 | -